Reactions with no subsystem in Jonesia denitrificans (strain ATCC 14870 / DSM 20603 / CIP 55134) (part 2 of 5)
Subsystem of Path2Models BMID000000140804, a genome-scale metabolic model of Jonesia denitrificans (strain ATCC 14870 / DSM 20603 / CIP 55134). It holds 625 reactions and 383 genes.

- pyruvate + AH2 <-> (S)-lactate + an oxidized electron acceptor in the intracellular. MNXR62000_i, encoded by MetaCyc_GH77_1084_MONOMER.
- H2O + 3-demethylubiquinol-8 + an oxidized electron acceptor <-> 5-methoxy-2-methyl-3-octaprenylhydroquinone + AH2 + dioxygen in the intracellular. MNXR62055_i (EC 1.14.-.-), no gene assigned.
- H(+) + 5-methoxy-2-methyl-3-octaprenylhydroquinone + S-adenosyl-L-homocysteine <-> S-adenosyl-L-methionine + 6-methoxy-2-octaprenylhydroquinone in the intracellular. MNXR36762_i (EC 2.1.1.201), encoded by MetaCyc_GH77_550_MONOMER.
- H(+) + S-adenosyl-L-homocysteine + tRNA containing 5-methylaminomethyl-2-thiouridylate <-> S-adenosyl-L-methionine + a tRNA containing 5-aminomethyl-2-thiouridine in the intracellular. S-adenosyl-L-methionine:tRNA 5-methylaminomethyl-2-thiouridine methyltransferase (EC 2.1.1.61), encoded by MetaCyc_GH77_1778_MONOMER.
- S-adenosyl-L-homocysteine + a methylated methyl acceptor <-> S-adenosyl-L-methionine + a demethylated methyl acceptor in the intracellular. MNXR49698_i (EC 2.1.1.-), no gene assigned.
- H(+) + S-adenosyl-L-homocysteine + a [protein]-N5-methyl-L-glutamine <-> S-adenosyl-L-methionine + a [protein]-L-glutamine in the intracellular. MNXR24116_i, encoded by MetaCyc_GH77_1841_MONOMER.
- 3 H(+) + 5'-deoxyadenosine + formate + L-methionine zwitterion + 4-amino-2-methyl-5-phosphonatomethylpyrimidine(2-) + carbon monoxide <-> S-adenosyl-L-methionine + 5-amino-1-(5-phosphonato-D-ribosyl)imidazol-3-ium in the intracellular. MNXR57577_i (EC 4.1.99.17), no gene assigned.
- S-adenosyl-L-homocysteine + N7-methylguanine46 in tRNA <-> guanine46 in tRNA + S-adenosyl-L-methionine in the intracellular. MNXR24845_i (EC 2.1.1.33), encoded by MetaCyc_GH77_918_MONOMER.
- H(+) + S-adenosyl-L-homocysteine + ubiquinol-8 <-> S-adenosyl-L-methionine + 3-demethylubiquinol-8 in the intracellular. MNXR1632_i (EC 2.1.1.64), encoded by MetaCyc_GH77_1656_MONOMER.
- H(+) + S-adenosyl-L-homocysteine + N1-methylguanine9 in tRNA <-> guanine9 in tRNA + S-adenosyl-L-methionine in the intracellular. MNXR57541_i (EC 2.1.1.221), encoded by MetaCyc_GH77_1019_MONOMER.
- H(+) + S-adenosyl-L-homocysteine + N1-methylguanine37 in tRNA <-> guanine37 in tRNA + S-adenosyl-L-methionine in the intracellular. MNXR57540_i (EC 2.1.1.228), encoded by MetaCyc_GH77_1019_MONOMER.
- S-adenosyl-L-methionine + a reduced flavodoxin + a [formate C acetyltransferase]-glycine <-> a [formate C acetyltransferase]-glycin -2-yl radical + a flavodoxin semiquinone + 5'-deoxyadenosine + L-methionine zwitterion in the intracellular. MNXR49917_i (EC 1.97.1.4), encoded by MetaCyc_GH77_1441_MONOMER.
- 2 5'-deoxyadenosine + 2 L-methionine zwitterion + a [lipoyl-carrier protein] N6-lipoyl-L-lysine <-> 2 S-adenosyl-L-methionine + a [lipoyl-carrier protein] N6-octanoyl-L-lysine + 2 hydrogen sulfide in the intracellular. MNXR63990_i (EC 2.8.1.8), encoded by MetaCyc_GH77_1525_MONOMER.
- ATP + octanoate + lipoylprotein <-> diphosphate(3-) + AMP + a [lipoyl-carrier protein] N6-octanoyl-L-lysine in the intracellular. MNXR63877_i, no gene assigned.
- an octanoyl-[acp] + lipoylprotein <-> a [lipoyl-carrier protein] N6-octanoyl-L-lysine + holo-[acyl-carrier protein] in the intracellular. MNXR63989_i (EC 2.3.1.181), encoded by MetaCyc_GH77_1524_MONOMER.
- a cis-delta17-C36:1-[acp] + a malonyl-[acp] <-> a cis-delta19-3-oxo-C38:1-[acp] + CO(2) + holo-[acyl-carrier protein] in the intracellular. MNXR64009_i (EC 2.3.1.41), encoded by MetaCyc_GH77_111_MONOMER or MetaCyc_GH77_1562_MONOMER.
- a cis-delta11-3-oxo-C30:1-[acp] + CO(2) + holo-[acyl-carrier protein] <-> a cis-delta9-C28:1-[acp] + a malonyl-[acp] in the intracellular. MNXR64020_i (EC 2.3.1.41), encoded by MetaCyc_GH77_111_MONOMER or MetaCyc_GH77_1562_MONOMER.
- a cis-delta5-C24:1-[acp] + a malonyl-[acp] <-> a cis-delta7-3-oxo-C26:1-[acp] + CO(2) + holo-[acyl-carrier protein] in the intracellular. MNXR64045_i (EC 2.3.1.41), encoded by MetaCyc_GH77_111_MONOMER or MetaCyc_GH77_1562_MONOMER.
- CO(2) + a 3-oxo-palmitoyl-[acp] + holo-[acyl-carrier protein] <-> a myristoyl-[acp] + a malonyl-[acp] in the intracellular. MNXR37885_i (EC 2.3.1.41), encoded by MetaCyc_GH77_111_MONOMER or MetaCyc_GH77_1562_MONOMER.
- H(+) + a myristoyl-[acp] + malonyl-CoA <-> CoA + CO(2) + a 3-oxo-palmitoyl-[acp] in the intracellular. MNXR63797_i (EC 2.3.1.41), encoded by MetaCyc_GH77_111_MONOMER or MetaCyc_GH77_1562_MONOMER.
- H(+) + a 2(R)-hydroperoxy fatty acid <-> CO(2) + H2O + fatty aldehyde in the intracellular. MNXR63219_i, no gene assigned.
- 2-Hydroxymuconate semialdehyde + CO(2) <-> H(+) + H(+) + 2-hydroxy-5-carboxymuconate-6-semialdehyde in the intracellular. MNXR62231_i, no gene assigned.
- H(+) + 2-hydroxy-5-carboxymuconate-6-semialdehyde <-> 3,4-dihydroxybenzoate + dioxygen in the intracellular. MNXR21085_i, no gene assigned.
- H2O + an oxidized flavoprotein + a primary alcohol <-> a reduced flavoprotein + A + dioxygen in the intracellular. alkane,reduced-flavoprotein:oxygen oxidoreductase (RH-hydroxylating) (EC 1.14.14.1), encoded by MetaCyc_GH77_152_MONOMER.
- an N-acetyl-β-D-hexosaminide + H2O <-> an N-acetyl-β-D-hexosamine + A in the intracellular. MNXR61712_i (EC 3.2.1.52), encoded by MetaCyc_GH77_236_MONOMER.
- H2O + beta-D-mannoside <-> beta-D-mannose + A in the intracellular. MNXR61703_i (EC 3.2.1.25), encoded by MetaCyc_GH77_1813_MONOMER.
- 2 Fe(2+) + 2 dioxygen <-> 2 Fe(3+) + 2 superoxide in the intracellular. MNXR22215_i, no gene assigned.
- H(+) + Fe(2+) + hydrogen peroxide <-> Fe(3+) + H2O + hydroxyl in the intracellular. MNXR62621_i, no gene assigned.
- H(+) + 8-oxo-dGTP <-> dGTP(3-) + hydroxyl in the intracellular. MNXR62372_i, no gene assigned.
- H(+) + 8-oxo-GTP <-> GTP + hydroxyl in the intracellular. MNXR62371_i, no gene assigned.
- H2O + dGTP(3-) + an oxidized flavodoxin <-> a reduced flavodoxin + GTP in the intracellular. MNXR24366_i, no gene assigned.
- H(+) + an oxidized flavodoxin + NADPH <-> a reduced flavodoxin + NADP(+) in the intracellular. MNXR20356_i (EC 1.18.1.2), encoded by MetaCyc_GH77_570_MONOMER.
- H2O + dATP + an oxidized flavodoxin <-> ATP + a reduced flavodoxin in the intracellular. MNXR24365_i, no gene assigned.
- H2O + 2'-deoxyribonucleoside triphosphate + an oxidized flavodoxin <-> a reduced flavodoxin + ribonucleoside triphosphate in the intracellular. MNXR62120_i, encoded by MetaCyc_GH77_2271_MONOMER.
- H2O + dCTP(3-) + an oxidized flavodoxin <-> a reduced flavodoxin + CTP(3-) in the intracellular. MNXR24363_i, no gene assigned.
- H2O + an oxidized flavodoxin + dUTP(3-) <-> UTP (3-) + a reduced flavodoxin in the intracellular. MNXR24364_i, no gene assigned.
- H(+) + 2 H(+) + UMP(2-) + 2 phosphate <-> UTP (3-) + 2 H2O in the intracellular. MNXR14429_i (EC 3.1.3.2, 3.6.1.29, 3.6.1.5), no gene assigned.
- diphosphate(3-) + a uridylylated PII protein <-> a PII protein + UTP (3-) in the intracellular. MNXR24870_i (EC 2.7.7.59), encoded by MetaCyc_GH77_1013_MONOMER.
- 2 H2O + CTP(3-) <-> H(+) + 2 H(+) + CMP + 2 phosphate in the intracellular. MNXR9881_i (EC 3.6.1.5), no gene assigned.
- H(+) + a 1,2-diacylglycerol-3-phosphate + CTP(3-) <-> diphosphate(3-) + a CDP-2,3,4-saturated-diacylglycerol in the intracellular. MNXR63932_i (EC 2.7.7.41), encoded by MetaCyc_GH77_1039_MONOMER.
- 2 Geranylgeranyl diphosphate <-> 2 diphosphate(3-) + all-trans-phytoene in the intracellular. geranylgeranyl-diphosphate:geranylgeranyl-diphosphate geranylgeranyltransferase (EC 2.5.1.-, 2.5.1.99), encoded by MetaCyc_GH77_349_MONOMER.
- 2 trans,trans,cis-Geranylgeranyl diphosphate <-> 2 diphosphate(3-) + 15-cis-phytoene in the intracellular. MNXR62927_i (EC 2.5.1.32), encoded by MetaCyc_GH77_349_MONOMER.
- diphosphate(3-) + a carboxy-adenylated-[ThiS sulfur-carrier protein] <-> a ThiS sulfur-carrier protein + ATP in the intracellular. MNXR24017_i (EC 2.7.7.73), no gene assigned.
- 2-iminoacetate + 1-deoxy-D-xylulose 5-phosphate(2-) + a thiocarboxy-adenylated-[ThiS-Protein] <-> a ThiS sulfur-carrier protein + 2 H2O + (R,Z)- 2-(2-carboxy-4-methylthiazol-5(2H)-ylidene)ethyl phosphate in the intracellular. MNXR24802_i (EC 2.8.1.10), no gene assigned.
- 2 H(+) + 2-Methyl-4-amino-5-hydroxymethylpyrimidine diphosphate + (R,Z)- 2-(2-carboxy-4-methylthiazol-5(2H)-ylidene)ethyl phosphate <-> diphosphate(3-) + CO(2) + thiamine(1+) monophosphate(2-) in the intracellular. MNXR62641_i (EC 2.5.1.3), encoded by MetaCyc_GH77_1217_MONOMER.
- H(+) + formate <-> CO(2) + H2 in the intracellular. R09094, encoded by MetaCyc_GH77_2436_MONOMER.
- H(+) + a palmitoyl-[acp] + malonyl-CoA <-> a 3-oxo-stearoyl-[acp] + CoA + CO(2) in the intracellular. MNXR63788_i (EC 2.3.1.41), encoded by MetaCyc_GH77_111_MONOMER or MetaCyc_GH77_1562_MONOMER.
- a palmitoyl-[acp] + a malonyl-[acp] <-> a 3-oxo-stearoyl-[acp] + CO(2) + holo-[acyl-carrier protein] in the intracellular. RXN3O-1803, no gene assigned.
- a cis-delta11-C30:1-[acp] + a malonyl-[acp] <-> a cis-delta13-3-oxo-C32:1-[acp] + CO(2) + holo-[acyl-carrier protein] in the intracellular. MNXR64034_i (EC 2.3.1.41), encoded by MetaCyc_GH77_111_MONOMER or MetaCyc_GH77_1562_MONOMER.
- a cis-delta13-C32:1-[acp] + a malonyl-[acp] <-> a cis-delta15-3-oxo-C34:1-[acp] + CO(2) + holo-[acyl-carrier protein] in the intracellular. MNXR64047_i (EC 2.3.1.41), encoded by MetaCyc_GH77_111_MONOMER or MetaCyc_GH77_1562_MONOMER.
- a cis-docos-3-enoyl-[acp] + a malonyl-[acp] <-> a cis-delta5-3-oxo-C24:1-[acp] + CO(2) + holo-[acyl-carrier protein] in the intracellular. MNXR64038_i (EC 2.3.1.41), encoded by MetaCyc_GH77_111_MONOMER or MetaCyc_GH77_1562_MONOMER.
- CO(2) + a 3-oxoacyl-[acp] + holo-[acyl-carrier protein] <-> a 2,3,4-saturated fatty acyl-[acp] + a malonyl-[acp] in the intracellular. MNXR36837_i (EC 2.3.1.41), encoded by MetaCyc_GH77_1564_MONOMER or MetaCyc_GH77_111_MONOMER or MetaCyc_GH77_1562_MONOMER.
- H(+) + NADH(2-) + a trans-2-enoyl-[acyl-carrier protein] <-> a 2,3,4-saturated fatty acyl-[acp] + NAD(+) in the intracellular. MNXR20330_i (EC 1.3.1.9), no gene assigned.
- H(+) + a trans-2-enoyl-[acyl-carrier protein] + NADPH <-> NADP(+) + a 2,3,4-saturated fatty acyl-[acp] in the intracellular. MNXR20331_i (EC 1.3.1.10), no gene assigned.
- H(+) + NADPH + 4-(3'-acetyl-5'-hydroxy-4'-oxo-1',4'-dihydronapthalen-2'-yl)-3-oxobutanoate <-> NADP(+) + (S)-4-(3'-acetyl-5'-hydroxy-4'-oxo-1',4'-dihydronapthalen-2'-yl)-3-hydroxybutanoate in the intracellular. MNXR18770_i (EC 1.1.1.-), no gene assigned.
- H(+) + oxalatosuccinate(3-) + NADPH <-> D-threo-isocitrate(3-) + NADP(+) in the intracellular. MNXR5632_i (EC 1.1.1.-, 1.1.1.42), encoded by MetaCyc_GH77_707_MONOMER.
- D-threo-isocitrate(3-) <-> succinate(2-) + glyoxylate in the intracellular. MNXR3074_i (EC 4.1.3.1), no gene assigned.
- H(+) + 2-iminoacetate + H2O <-> NH4(+) + glyoxylate in the intracellular. MNXR62931_i (EC 1.4.3.19), no gene assigned.
- H(+) + NH4(+) <-> NH4(+) in the intracellular. MNXR24226_i, no gene assigned.
- 4 H(+) + H2O + 4 porphobilinogen(1-) <-> 4 H(+) + 4 NH4(+) + hydroxymethylbilane in the intracellular. MNXR37222_i (EC 2.5.1.61), encoded by MetaCyc_GH77_2572_MONOMER.
- H2O + uroporphyrinogen III(8-) <-> hydroxymethylbilane in the intracellular. MNXR32575_i (EC 4.2.1.75), encoded by MetaCyc_GH77_2263_MONOMER or MetaCyc_GH77_2573_MONOMER.
- 7 H(+) + nitrite + 6 a reduced c-type cytochrome <-> NH4(+) + 2 H2O + 6 ferricytochrome c in the intracellular. MNXR61471_i (EC 1.7.2.2), no gene assigned.
- 2 a reduced c-type cytochrome + L-glutamine residue <-> an ubiquinol + 2 ferricytochrome c in the intracellular. MNXR61449_i (EC 1.10.2.2), no gene assigned.
- 5 H(+) + 2 H2O + 2 L-glutamine residue <-> 5 H(+) + 2 an ubiquinol + dioxygen in the intracellular. MNXR62587_i (EC 1.10.3.10, 1.10.3.11), encoded by MetaCyc_GH77_1704_MONOMER.
- 4 H(+) + 2 H2O + 2 L-glutamine residue <-> 4 H(+) + 2 an ubiquinol + dioxygen in the intracellular. MNXR63906_i (EC 1.10.3.-), encoded by MetaCyc_GH77_1704_MONOMER.
- (S)-dihydroorotate + L-glutamine residue <-> an ubiquinol + orotate in the intracellular. MNXR63948_i (EC 1.3.5.2, 1.3.99.11), encoded by MetaCyc_GH77_1507_MONOMER.
- succinate(2-) + L-glutamine residue <-> an ubiquinol + fumarate(2-) in the intracellular. MNXR64189_i (EC 1.3.5.1), encoded by MetaCyc_GH77_845_MONOMER.
- L-glutamine residue + sn-glycerol 3-phosphate(2-) <-> an ubiquinol + glycerone phosphate in the intracellular. MNXR63900_i (EC 1.1.5.3), encoded by MetaCyc_GH77_500_MONOMER.
- nitrite + H2O + L-glutamine residue <-> an ubiquinol + nitrate in the intracellular. MNXR63940_i (EC 1.7.99.4), encoded by MetaCyc_GH77_1273_MONOMER or MetaCyc_GH77_1274_MONOMER or MetaCyc_GH77_1276_MONOMER.
- 5 H(+) + NADH(2-) + L-glutamine residue <-> 4 H(+) + an ubiquinol + NAD(+) in the intracellular. MNXR62045_i (EC 1.6.5.3), encoded by MetaCyc_GH77_552_MONOMER or MetaCyc_GH77_561_MONOMER or MetaCyc_GH77_562_MONOMER or MetaCyc_GH77_1972_MONOMER or MetaCyc_GH77_2517_MONOMER.
- H(+) + NADH(2-) + L-glutamine residue <-> an ubiquinol + NAD(+) in the intracellular. MNXR63912_i (EC 1.6.5.3, 1.6.5.9), encoded by MetaCyc_GH77_552_MONOMER or MetaCyc_GH77_561_MONOMER.
- H(+) + NADH(2-) + a trans hexadecenoyl-[acp] <-> a palmitoyl-[acp] + NAD(+) in the intracellular. MNXR23954_i (EC 1.3.1.9), no gene assigned.
- H2O + a palmitoyl-[acp] <-> H(+) + palmitate + holo-[acyl-carrier protein] in the intracellular. MNXR37887_i (EC 3.1.2.14), no gene assigned.
- CO(2) + a 3-oxo-myristoyl-[acp] + holo-[acyl-carrier protein] <-> a dodecanoyl-[acp] + a malonyl-[acp] in the intracellular. MNXR37884_i (EC 2.3.1.41), no gene assigned.
- CO(2) + a 3-oxo-octanoyl-[acp] + holo-[acyl-carrier protein] <-> a malonyl-[acp] + a hexanoyl-[acp] in the intracellular. MNXR37881_i (EC 2.3.1.41), no gene assigned.
- CoA + CO(2) + a 3-oxo-behenoyl-[acp] <-> icosanoyl-CoA(4-) + a malonyl-[acp] in the intracellular. MNXR24531_i (EC 2.3.1.41), encoded by MetaCyc_GH77_1564_MONOMER or MetaCyc_GH77_111_MONOMER or MetaCyc_GH77_1562_MONOMER.
- CO(2) + a 3-oxo-decanoyl-[acp] + holo-[acyl-carrier protein] <-> an octanoyl-[acp] + a malonyl-[acp] in the intracellular. MNXR37882_i (EC 2.3.1.41), no gene assigned.
- H(+) + an octanoyl-[acp] + malonyl-CoA <-> CoA + CO(2) + a 3-oxo-decanoyl-[acp] in the intracellular. MNXR63794_i (EC 2.3.1.41), encoded by MetaCyc_GH77_111_MONOMER or MetaCyc_GH77_1562_MONOMER.
- H(+) + a hexanoyl-[acp] + malonyl-CoA <-> CoA + CO(2) + a 3-oxo-octanoyl-[acp] in the intracellular. MNXR63793_i (EC 2.3.1.41), encoded by MetaCyc_GH77_111_MONOMER or MetaCyc_GH77_1562_MONOMER.
- H(+) + a dodecanoyl-[acp] + malonyl-CoA <-> CoA + CO(2) + a 3-oxo-myristoyl-[acp] in the intracellular. MNXR63796_i (EC 2.3.1.41), encoded by MetaCyc_GH77_111_MONOMER or MetaCyc_GH77_1562_MONOMER.
- CO(2) + a 3-oxoacyl-[acp] + holo-[acyl-carrier protein] <-> a malonyl-[acp] + acyl-[acyl-carrier protein] in the intracellular. MNXR61508_i (EC 2.3.1.41), encoded by MetaCyc_GH77_111_MONOMER or MetaCyc_GH77_1562_MONOMER.
- CO(2) + an acetoacetyl-[acp] + holo-[acyl-carrier protein] <-> acetyl-[acyl-carrier protein] + a malonyl-[acp] in the intracellular. MNXR47463_i (EC 2.3.1.41), encoded by MetaCyc_GH77_1564_MONOMER.
- CO(2) + a 3-oxo-dodecanoyl-[acp] + holo-[acyl-carrier protein] <-> a decanoyl-[acp] + a malonyl-[acp] in the intracellular. MNXR37883_i (EC 2.3.1.41), no gene assigned.
- H(+) + NADH(2-) + a trans-Δ2-decenoyl-[acp] <-> a decanoyl-[acp] + NAD(+) in the intracellular. MNXR23951_i (EC 1.3.1.9), no gene assigned.
- H(+) + a decanoyl-[acp] + malonyl-CoA <-> CoA + CO(2) + a 3-oxo-dodecanoyl-[acp] in the intracellular. MNXR63795_i (EC 2.3.1.41), encoded by MetaCyc_GH77_111_MONOMER or MetaCyc_GH77_1562_MONOMER.
- H(+) + a butyryl-[acp] + malonyl-CoA <-> CoA + CO(2) + a 3-oxo-hexanoyl-[acp] in the intracellular. MNXR63792_i (EC 2.3.1.41), encoded by MetaCyc_GH77_111_MONOMER or MetaCyc_GH77_1562_MONOMER.
- CO(2) + a 3-oxo-hexanoyl-[acp] + holo-[acyl-carrier protein] <-> a butyryl-[acp] + a malonyl-[acp] in the intracellular. MNXR37880_i (EC 2.3.1.41), no gene assigned.
- H(+) + NADH(2-) + a crotonyl-[acp] <-> a butyryl-[acp] + NAD(+) in the intracellular. MNXR23948_i (EC 1.3.1.9), no gene assigned.
- H(+) + NADH(2-) + a trans tetradec-2-enoyl-[acp] <-> a myristoyl-[acp] + NAD(+) in the intracellular. MNXR23953_i (EC 1.3.1.9), no gene assigned.
- holo-[acyl-carrier protein] + Kdo2-lipid A(6-) <-> (KDO)2-(lauroyl)-lipid IVA + a myristoyl-[acp] in the intracellular. MNXR37201_i (EC 2.3.1.-), encoded by MetaCyc_GH77_1414_MONOMER.
- H(+) + NADH(2-) + a trans dodec-2-enoyl-[acp] <-> a dodecanoyl-[acp] + NAD(+) in the intracellular. MNXR23952_i (EC 1.3.1.9), no gene assigned.
- H(+) + NADH(2-) + a trans oct-2-enoyl-[acp] <-> an octanoyl-[acp] + NAD(+) in the intracellular. MNXR23950_i (EC 1.3.1.9), no gene assigned.
- H(+) + NADH(2-) + a trans hex-2-enoyl-[acp] <-> a hexanoyl-[acp] + NAD(+) in the intracellular. MNXR23949_i (EC 1.3.1.9), no gene assigned.
- 2 H(+) + NADH(2-) + actinorhodin intermediate + dioxygen + flavin mononucleotide <-> actinorhodin + FMNH2 + NAD(+) in the intracellular. MNXR63996_i, no gene assigned.
- H(+) + NADH(2-) + an oxidized electron acceptor <-> AH2 + NAD(+) in the intracellular. NADH:acceptor oxidoreductase (EC 1.6.99.3, 1.6.99.5), encoded by MetaCyc_GH77_556_MONOMER or MetaCyc_GH77_558_MONOMER or MetaCyc_GH77_560_MONOMER or MetaCyc_GH77_553_MONOMER or MetaCyc_GH77_555_MONOMER or MetaCyc_GH77_557_MONOMER or MetaCyc_GH77_559_MONOMER or MetaCyc_GH77_563_MONOMER or MetaCyc_GH77_564_MONOMER or MetaCyc_GH77_565_MONOMER or MetaCyc_GH77_1971_MONOMER or MetaCyc_GH77_1973_MONOMER or MetaCyc_GH77_2516_MONOMER or MetaCyc_GH77_2518_MONOMER.
- AH2 + (S)-DNPA <-> 5-Deoxodihydrokalafungin + an oxidized electron acceptor in the intracellular. MNXR63994_i, no gene assigned.
- H(+) + H2O + chlorite + an oxidized electron acceptor <-> AH2 + chlorate in the intracellular. Chlorite:acceptor oxidoreductase (EC 1.97.1.1), no gene assigned.
- AH2 + benzoylsuccinyl-CoA <-> 2-carboxymethyl-3-hydroxyphenylpropionyl-CoA + an oxidized electron acceptor in the intracellular. MNXR63676_i, encoded by MetaCyc_GH77_1439_MONOMER.
- AH2 + (2E)-3-[(3aS,4S,5R,7aS)-5-hydroxy-7a-methyl-1-oxo-octahydro-1H-inden-4-yl]prop-2-enoyl-CoA <-> 5-hydroxy-3-[(3aS,4S,5R,7aS)-7a-methyl-1,5-dioxo-octahydro-1H-inden-4-yl]propanoyl-CoA + an oxidized electron acceptor in the intracellular. MNXR62680_i (EC 1.3.99.-), no gene assigned.
- H(+) + NADPH + 3-[(3aS,4S,7aS)-7a-methyl-1,5-dioxo-octahydro-1H-inden-4-yl]propanoyl-CoA <-> 5-hydroxy-3-[(3aS,4S,5R,7aS)-7a-methyl-1,5-dioxo-octahydro-1H-inden-4-yl]propanoyl-CoA + NADP(+) in the intracellular. MNXR22342_i (EC 1.1.1.145), no gene assigned.
- D-threo-isocitrate(3-) + NADP(+) <-> CO(2) + 2-oxoglutarate + NADPH in the intracellular. MNXR3069_i (EC 1.1.1.42), encoded by MetaCyc_GH77_707_MONOMER.
- H(+) + 2-oxoglutarate <-> CO(2) + 4-oxobutanoate in the intracellular. 2-Oxoglutarate carboxy-lyase (EC 4.1.1.71), encoded by MetaCyc_GH77_547_MONOMER.
- a cis-delta19-C38:1-[acp] + a malonyl-[acp] <-> a cis-delta21-3-oxo-C40:1-[acp] + CO(2) + holo-[acyl-carrier protein] in the intracellular. MNXR64018_i (EC 2.3.1.41), no gene assigned.
- a cis-delta7-C26:1-[acp] + a malonyl-[acp] <-> a cis-delta9-3-oxo-C28:1-[acp] + CO(2) + holo-[acyl-carrier protein] in the intracellular. MNXR64033_i (EC 2.3.1.41), no gene assigned.
- H(+) + holo-[acyl-carrier protein] + malonyl-CoA <-> CoA + a malonyl-[acp] in the intracellular. MNXR62017_i (EC 2.3.1.39), encoded by MetaCyc_GH77_1561_MONOMER.
- a 3-oxo-cis-vaccenoyl-[acp] + CO(2) + holo-[acyl-carrier protein] <-> a palmitoleoyl-[acp] + a malonyl-[acp] in the intracellular. MNXR36778_i (EC 2.3.1.179), no gene assigned.
- a cis-Δ3-decenoyl-[acp] + a malonyl-[acp] <-> a 3-oxo-cis-Δ5-dodecenoyl-[acp] + CO(2) + holo-[acyl-carrier protein] in the intracellular. MNXR37931_i, encoded by MetaCyc_GH77_1564_MONOMER.
- H2O + a stearoyl-[acp] <-> H(+) + stearate + holo-[acyl-carrier protein] in the intracellular. MNXR63775_i (EC 3.1.2.14), no gene assigned.
- a 3-oxo-petroslinoyl-[acp] + CO(2) + holo-[acyl-carrier protein] <-> a Δ4-hexadecenoyl-[acp] + a malonyl-[acp] in the intracellular. MNXR37790_i, no gene assigned.
- CoA + CO(2) + an acetoacetyl-[acp] <-> acetyl-CoA(4-) + a malonyl-[acp] in the intracellular. MNXR19386_i (EC 2.3.1.180), encoded by MetaCyc_GH77_1564_MONOMER.
- a 3-oxo-glutaryl-[acp] methyl ester + CoA + CO(2) <-> a malonyl-[acp] + malonyl-CoA methyl ester in the intracellular. MNXR62388_i (EC 2.3.1.180), no gene assigned.
- CoA + 3-oxo-fatty acyl-CoA(4-) <-> acetyl-CoA(4-) + a 2,3,4-saturated fatty acyl CoA in the intracellular. MNXR61995_i (EC 2.3.1.16), encoded by MetaCyc_GH77_1438_MONOMER.
- diphosphate(3-) + AMP + a 2,3,4-saturated fatty acyl CoA <-> CoA + ATP + a 2,3,4-saturated fatty acid in the intracellular. MNXR61858_i (EC 6.2.1.3), no gene assigned.
- H2O + a 2,3,4-saturated fatty acyl CoA <-> H(+) + CoA + a 2,3,4-saturated fatty acid in the intracellular. MNXR64197_i (EC 3.1.2.2), no gene assigned.
- an oxidized electron-transfer flavoprotein + a 2,3,4-saturated fatty acyl CoA <-> a reduced electron-transfer flavoprotein + a trans-2-enoyl-CoA in the intracellular. MNXR61857_i (EC 1.3.8.-), no gene assigned.
- crotonoyl-CoA(4-) + a reduced electron-transfer flavoprotein <-> an oxidized electron-transfer flavoprotein + butanoyl-CoA in the intracellular. MNXR20180_i (EC 1.3.8.1), no gene assigned.
- an oxidized electron-transfer flavoprotein + 2-methylbutanoyl-CoA <-> a reduced electron-transfer flavoprotein + 2-methylbut-2-enoyl-CoA in the intracellular. MNXR36760_i (EC 1.3.8.5), no gene assigned.
- an oxidized electron-transfer flavoprotein + glutaryl-CoA(5-) <-> a reduced electron-transfer flavoprotein + trans-glutaconyl-CoA in the intracellular. MNXR20413_i (EC 1.3.8.-), no gene assigned.
- H2O + 2-methylbut-2-enoyl-CoA <-> 2-methyl-3-hydroxybutyryl-CoA in the intracellular. MNXR64201_i (EC 4.2.1.17), encoded by MetaCyc_GH77_544_MONOMER.
- H(+) + NADH(2-) + 2-methylacetoacetyl-CoA(4-) <-> 2-methyl-3-hydroxybutyryl-CoA + NAD(+) in the intracellular. MNXR61443_i (EC 1.1.1.178), encoded by MetaCyc_GH77_1199_MONOMER.
- H(+) + NADH(2-) + a trans-octadec-2-enoyl-[acp] <-> a stearoyl-[acp] + NAD(+) in the intracellular. MNXR23934_i (EC 1.3.1.9), no gene assigned.
- NAD(+) <-> cyclic ADP-ribose: C15H20N5O13P2 + nicotinamide in the intracellular. RXN-13872, no gene assigned.
- cyclic ADP-ribose: C15H20N5O13P2 + H2O <-> ADP-D-ribose + H(+) in the intracellular. RXN-13873, no gene assigned.
- H(+) + NADH(2-) + an [apo BCAA dehydrogenase E2 protein] N6-lipoyl-L-lysine <-> an [apo BCAA dehydrogenase E2 protein] N6-dihydrolipoyl-L-lysine + NAD(+) in the intracellular. MNXR22918_i (EC 1.8.1.4), encoded by MetaCyc_GH77_1519_MONOMER.
- 2-methylbutanoyl-CoA + an [apo BCAA dehydrogenase E2 protein] N6-dihydrolipoyl-L-lysine <-> [lipoamide acyltransferase] N6-S-[2-methylbutanoyl]dihydrolipoyl-L-lysine + CoA in the intracellular. MNXR37192_i (EC 2.3.1.168), no gene assigned.
- (S)-3-methyl-2-oxovalerate + an [apo BCAA dehydrogenase E2 protein] N6-lipoyl-L-lysine <-> [lipoamide acyltransferase] N6-S-[2-methylbutanoyl]dihydrolipoyl-L-lysine + CO(2) in the intracellular. MNXR20554_i (EC 1.2.4.4), no gene assigned.
- H(+) + pyruvate + a [pyruvate dehydrogenase E2 protein] N6-lipoyl-L-lysine <-> CO(2) + a [pyruvate dehydrogenase E2 protein] N6-S-acetyldihydrolipoyl-L-lysine in the intracellular. MNXR24112_i (EC 1.2.4.1), encoded by MetaCyc_GH77_2548_MONOMER.
- Thiamine diphosphate + a [pyruvate dehydrogenase E2 protein] N6-S-acetyldihydrolipoyl-L-lysine <-> a [pyruvate dehydrogenase E2 protein] N6-lipoyl-L-lysine + 2-Hydroxyethyl-ThPP in the intracellular. MNXR62612_i, encoded by MetaCyc_GH77_2548_MONOMER.
- pyruvate + 2-Hydroxyethyl-ThPP <-> H(+) + 2-acetyllactate + Thiamine diphosphate in the intracellular. 2-Acetolactate pyruvate-lyase (carboxylating) (EC 2.2.1.6), encoded by Jden_1709 or Jden_1710.
- H(+) + AMP + Thiamine diphosphate <-> ATP + thiamine(1+) in the intracellular. MNXR57101_i (EC 2.7.6.2), encoded by MetaCyc_GH77_1162_MONOMER.
- H2O + thiamine(1+) monophosphate(2-) <-> thiamine(1+) + phosphate in the intracellular. MNXR5047_i (EC 3.1.3.2), no gene assigned.
- 8 CoA + 8 CO(2) + octaketide <-> a polyketide synthase containing an [acp] domain + 8 malonyl-CoA in the intracellular. MNXR63992_i (EC 2.3.1.-), no gene assigned.
- a biotinylated [BCCP dimer] + malonyl-CoA <-> a carboxylated-biotinylated [BCCP dimer] + acetyl-CoA(4-) in the intracellular. MNXR63875_i (EC 6.4.1.2), no gene assigned.
- H(+) + a carboxylated-biotinylated [BCCP dimer] + ADP + phosphate <-> ATP + bicarbonate + a biotinylated [BCCP dimer] in the intracellular. MNXR20175_i (EC 6.3.4.14), no gene assigned.